C_beijerinckii_791 (DriesClose/Validation-PaRMMoSaHN): sulfite oxidation III
Organism: an organism or community that the file does not name
3 reactions and 3 genes.

1. ATP:sulfate adenylyltransferase, EC 2.7.7.4
   ATP + Sulfate <-> PPi + APS  (cytosol)
   Genes: HFBJIN_21290 and HFBJIN_21295

2. AMP,sulfite:acceptor oxidoreductase (adenosine-5'-phosphosulfate-forming), EC 1.8.99.2
   APS + FADH2 -> 2 H+ + AMP + FAD + Sulfite  (cytosol)
   Genes: HFBJIN_21305

3. ATP:selenate adenylyltransferase, EC 2.7.7.4
   ATP + Selenate -> PPi + H+ + Adenylylselenate  (cytosol)
   Genes: HFBJIN_21290 and HFBJIN_21295

Genes: HFBJIN_21290, HFBJIN_21295, HFBJIN_21305